SRR9206224.asm1 (Gibbons-Lab/2021_microbiome_course_data): Valine, leucine, and isoleucine metabolism
Organism: an organism or community that the file does not name
20 reactions and 16 genes.
The model file names no subsystems; reactions are grouped by the subsystem or pathway that their identifiers have in BiGG, VMH, KEGG or MetaCyc, so a group may be only a fragment of its pathway.

1. 3-hydroxyisobutyryl-CoA hydrolase (3HBCOAHL), EC 3.1.2.4
   (S)-3-Hydroxyisobutyryl-CoA + H2O -> 3-Hydroxy-2-methylpropanoate + CoA + H+  (cytosol)

2. Acyl CoA dehydrogenase  isobutyryl CoA (ACOADH2), EC 1.3.99.2
   2 Isobutyryl-CoA + O2 -> 2 2-Methylprop-2-enoyl-CoA + 2 H2O  (cytosol)

3. Dihydroxy-acid dehydratase (2,3-dihydroxy-3-methylbutanoate) (DHAD1), EC 4.2.1.9
   (R)-2,3-Dihydroxy-3-methylbutanoate -> 3-Methyl-2-oxobutanoate + H2O  (cytosol)
   Genes: k141_31_75

4. 2-isopropylmalate synthase (IPPS), EC 2.3.3.13
   3-Methyl-2-oxobutanoate + Acetyl-CoA + H2O -> 3-Carboxy-3-hydroxy-4-methylpentanoate + CoA + H+  (cytosol)
   Genes: k141_25_249 or k141_6_34

5. 2-isopropylmalate hydratase (IPPMIb), EC 4.2.1.33
   2-Isopropylmaleate + H2O <-> 3-Carboxy-3-hydroxy-4-methylpentanoate  (cytosol)
   Genes: k141_19_89 or k141_19_90 or (k141_19_89 and k141_19_90)

6. Valine transaminase (VALTA), EC 2.6.1.42, 2.6.1.6
   2-Oxoglutarate + L-Valine <-> 3-Methyl-2-oxobutanoate + L-Glutamate  (cytosol)
   Genes: k141_19_151

7. Valine-pyruvate aminotransferase (VPAMTr), EC 2.6.1.66
   3-Methyl-2-oxobutanoate + L-Alanine <-> Pyruvate + L-Valine  (cytosol)
   Genes: k141_43_238

8. 2-aceto-2-hydroxybutanoate synthase (ACHBS), EC 2.2.1.6
   2-Oxobutanoate + H+ + Pyruvate -> (S)-2-Aceto-2-hydroxybutanoate + CO2  (cytosol)
   Genes: k141_19_240 or k141_27_35 or k141_43_74 or (k141_19_240 and k141_43_74)

9. Ketol-acid reductoisomerase (2-Acetolactate) (KARA2), EC 1.1.1.86
   (S)-2-Aceto-2-hydroxybutanoate + H+ + NADPH <-> (R)-2,3-Dihydroxy-3-methylpentanoate + NADP+  (cytosol)
   Genes: k141_26_36

10. Dihydroxy-acid dehydratase (2,3-dihydroxy-3-methylpentanoate) (DHAD2), EC 4.2.1.9
   (R)-2,3-Dihydroxy-3-methylpentanoate -> (S)-3-Methyl-2-oxopentanoate + H2O  (cytosol)
   Genes: k141_31_75

11. Isoleucine transaminase (ILETA), EC 2.6.1.42
   2-Oxoglutarate + L-Isoleucine <-> (S)-3-Methyl-2-oxopentanoate + L-Glutamate  (cytosol)
   Genes: k141_19_151

12. Leucine transaminase (LEUTA), EC 2.6.1.42, 2.6.1.6, 2.6.1.67
   2-Oxoglutarate + L-Leucine <-> 4-Methyl-2-oxopentanoate + L-Glutamate  (cytosol)
   Genes: k141_19_151

13. Acetolactate synthase (ACLS), EC 2.2.1.6
   H+ + 2 Pyruvate -> (S)-2-Acetolactate + CO2  (cytosol)
   Genes: k141_19_2 or k141_19_240 or k141_43_74 or (k141_19_240 and k141_43_74)

14. Ketol-acid reductoisomerase (2,3-dihydroxy-3-methylbutanoate) (KARA1), EC 1.1.1.383, 1.1.1.86
   (R)-2,3-Dihydroxy-3-methylbutanoate + NADP+ <-> (S)-2-Acetolactate + H+ + NADPH  (cytosol)
   Genes: k141_26_36

15. 3-isopropylmalate dehydrogenase (IPMD), EC 1.1.1.85
   3-Carboxy-2-hydroxy-4-methylpentanoate + NAD+ -> 3-Carboxy-4-methyl-2-oxopentanoate + H+ + NADH  (cytosol)
   Genes: k141_19_216 or k141_25_99

16. 2-Oxo-4-methyl-3-carboxypentanoate decarboxylation (OMCDC), EC 1.1.1.85
   3-Carboxy-4-methyl-2-oxopentanoate + H+ -> 4-Methyl-2-oxopentanoate + CO2  (cytosol)
   Genes: k141_19_216 or k141_25_99 (can also be spontaneous)

17. 3-isopropylmalate dehydratase (IPPMIa), EC 4.2.1.33
   3-Carboxy-2-hydroxy-4-methylpentanoate <-> 2-Isopropylmaleate + H2O  (cytosol)
   Genes: k141_19_89 or k141_19_90 or (k141_19_89 and k141_19_90)

18. Methylmalonate semialdehyde dehydrogenase (MMSAD1), EC 1.2.1.27
   2-Methyl-3-oxopropanoate + CoA + NAD+ -> CO2 + NADH + Propanoyl-CoA  (cytosol)
   Genes: k141_25_287

19. L-threonine deaminase (THRD_L), EC 4.3.1.19
   L-Threonine -> 2-Oxobutanoate + Ammonium  (cytosol)
   Genes: k141_19_2 or k141_32_17 or k141_43_74

20. Isoleucine biosynthesi step i (ilvg)
   2-Oxobutanoate + Hydroxy ethyl Thiamin diphosphate -> (S)-2-Aceto-2-hydroxybutanoate + Thiamine diphosphate  (cytosol)
   Genes: k141_43_74